Reactions with no subsystem in Enterococcus faecium 1230933
Subsystem of AGORA2 Enterococcus faecium 1230933, a genome-scale metabolic model of Enterococcus faecium 1230933, version 2.01. It holds 9 reactions and 14 genes.

- ADP [cytosol] + 4 H+ [extracellular space] + phosphate [cytosol] → ATP [cytosol] + H2O [cytosol] + 3 H+ [cytosol]. ATP synthase (four protons for one ATP) (EC 3.6.3.14), encoded by unknown gene and EFPG_RS08940 and EFPG_RS08920 and unknown genes and EFPG_RS08930 and EFPG_RS08935 and unknown gene and EFPG_RS08925.
- 2 Fe2+ + H+ + NAD+ ⇌ 2 Fe3+ + NADH in the cytosol. Fe2 NAD oxidoreductase, encoded by EFPG_RS12460.
- 0.0079397 10-Formyltetrahydrofolate + 0.0079397 2-Demethylmenaquinone 8 + 0.0079397 5-Methyltetrahydrofolate + 0.0079397 acyl carrier protein + 0.0018061 Peptidoglycan polymer (n subunits) + 0.0079397 Adenosylcobalamin + 0.0018061 Anteisoheptadecanoyllipoteichoic acid (n=24), linked, unsubstituted + 0.0018061 Anteisoheptadecanoyllipoteichoic acid (n=24), linked, N-acetyl-D-glucosamine + 0.0018061 Anteisoheptadecanoyllipoteichoic acid (n=24), linked, D-alanine substituted + 0.0018061 Anteisoheptadecanoyllipoteichoic acid (n=24), linked, glucose substituted + 0.26756 L-alanine + 0.0079397 S-Adenosyl-L-methionine + 0.1934 L-arginine + 0.14833 L-asparagine + 0.14833 L-aspartate + 41.2914 ATP + 0.0079397 calcium(2+) + 0.0079397 Chloride + 0.0085871 cardiolipin (tetraoctadecanoyl, n-C18:0) + 0.0085871 cardiolipin (14-methyl-hexadecanoyl, anteiso-C17) + 0.0085871 cardiolipin (15-methyl-hexadecanoyl, iso-C17) + 0.0079397 CoA + 0.0079397 Co2+ + 0.026124 CTP + 0.0079397 Cu2+ + 0.056954 L-cysteine + 0.015695 dATP + 0.01118 dCTP + 0.01118 dGTP + DNA replication + 0.015695 dTTP + 0.0079397 FAD + 0.0079397 Fe2+ + 0.0079397 Fe3+ + 0.261 L-glutamine + 0.261 L-glutamate + 0.40933 Glycine + 0.0018061 glycerol teichoic acid (n=45), linked, unsubstituted + 0.0018061 glycerol teichoic acid (n=45), linked, D-ala substituted + 0.0018061 glycerol teichoic acid (n=45), linked, glucose substituted + 0.0079397 Reduced glutathione + 0.042403 GTP + 41.257 H+ + 0.081948 L-histidine + 0.0018061 Isoheptadecanoyllipoteichoic acid (n=24), linked, unsubstituted + 0.0018061 Isoheptadecanoyllipoteichoic acid (n=24), linked, N-acetyl-D-glucosamine + 0.0018061 Isoheptadecanoyllipoteichoic acid (n=24), linked, D-alanine substituted + 0.0018061 Isoheptadecanoyllipoteichoic acid (n=24), linked, glucose substituted + 0.27043 L-isoleucine + 0.0079397 potassium + 0.34746 L-leucine + 0.3237 L-lysine + 0.1135 L-methionine + 0.0079397 magnesium + 0.0079397 Mn2+ + 0.0079397 Menaquinone 8 + 0.0079397 NAD+ + 0.0079397 NADP+ + 0.0085871 phosphatidylethanolamine (dioctadecanoyl, n-C18:0) + 0.0085871 Phosphatidylethanolamine (14-methyl-hexadecanoyl, anteiso-C17) + 0.0085871 Phosphatidylethanolamine (15-methyl-hexadecanoyl, iso-C17) + 0.0085871 Phosphatidylglycerol (dioctadecanoyl, n-C18:0) + 0.0085871 Phosphatidylglycerol (14-methyl-hexadecanoyl, anteiso-C17) + 0.0085871 Phosphatidylglycerol (15-methyl-hexadecanoyl, iso-C17) + 0.17619 L-phenylalanine + 0.0079397 Protoheme + 0.16103 L-proline + Protein biosynthesis + 0.0079397 Putrescine + 0.0079397 Pyridoxal 5-phosphate + 0.0079397 Ubiquinone-8 + 0.0079397 Riboflavin + RNA transcription + 0.21675 L-serine + 0.0079397 Siroheme + 0.0079397 sulfate + 0.0079397 Spermidine + 0.0018061 Stearoyllipoteichoic acid (n=24), linked, unsubstituted + 0.0018061 Stearoyllipoteichoic acid (n=24), linked, N-acetyl-D-glucosamine + 0.0018061 Stearoyllipoteichoic acid (n=24), linked, D-alanine substituted + 0.0018061 Stearoyllipoteichoic acid (n=24), linked, glucose substituted + 0.0018061 minor teichoic acid (acetylgalactosamine glucose phosphate, n=30) + 0.0079397 5,6,7,8-Tetrahydrofolate + 0.0079397 Thiamine diphosphate + 0.18684 L-threonine + 0.054496 L-tryptophan + 0.11104 L-tyrosine + 0.0018061 Undecaprenyl diphosphate + 0.028225 UTP + 0.30772 L-valine + 0.0079397 Zinc → 0.0072242 Peptidoglycan polymer (n-1 subunits) + 41.257 ADP + 0.0079397 apoprotein + Produced biomass + 0.0079397 Cobinamide + 0.0079397 5,6-Dimethylbenzimidazole + 45.354 H2O + 41.2491 phosphate + 0.1849 Diphosphate in the cytosol. bio1, no gene assigned.
- H+ + NADH + Riboflavin → NAD+ + Reduced riboflavin in the cytosol. flavin reductase (NAD) (EC 1.5.1.36, 1.5.1.41), encoded by EFPG_RS07215.
- Reduced ferredoxin + NADP+ → Oxidized ferredoxin + H+ + NADPH in the cytosol. frdo (EC 1.18.1.2), encoded by E6A31_RS10075.
- H+ + Menaquinone 8 + NADH → Menaquinol 8 + NAD+ in the cytosol. NADH dehydrogenase (menaquinone-8 & 0 protons) (EC 1.6.5.3), encoded by E6A31_RS06170 or EFPG_RS09295 or WP_002287459.1 or E6A31_RS13415.
- H+ + NADH + Ubiquinone-8 → NAD+ + Ubiquinol-8 in the cytosol. NADH dehydrogenase (ubiquinone-8 ) (EC 1.6.5.3), encoded by EFPG_RS09295 or E6A31_RS06170 or E6A31_RS13415 or WP_002287459.1.
- 2-Demethylmenaquinone 8 + H+ + NADH → 2-Demethylmenaquinol 8 + NAD+ in the cytosol. NADH dehydrogenase (demethylmenaquinone-8 & 0 protons) (EC 1.6.5.3), encoded by E6A31_RS13415 or WP_002287459.1 or EFPG_RS09295 or E6A31_RS06170.
- Glycerol 3-phosphate + Chinone ⇌ Dihydroxyacetone phosphate + Hydroquinone in the cytosol. sn-glycerol 3-phosphate:quinone oxidoreductase, encoded by E6A31_RS10220 or WP_002289572.1.